# Biosynthesis of secondary metabolites - Telopea speciosissima (New South Wales waratah) (part 3 of 6)
KEGG pathway tss01110
Organism: Telopea speciosissima (New South Wales waratah) (Eukaryotes > Plants > Eudicots > Protea family)
Derived from the reference map by orthology, which does not show that the pathway is active here.

## Zeaxanthin biosynthesis, lycopene => beta-carotene => zeaxanthin (module M01045, complete in this genome)
(4) beta-Cryptoxanthin <=> Zeaxanthin. beta-Cryptoxanthin + 2 Reduced ferredoxin + H+ + Oxygen <=> Zeaxanthin + 2 Oxidized ferredoxin + H2O (R07559, EC 1.14.15.24, 1.14.-.-). Catalysed by beta-carotene 3-hydroxylase: 122665121, 122667540; beta-ring hydroxylase: 122666911.

## Ethylene biosynthesis, methionine => ethylene (module M00368, complete in this genome)
(1) L-Methionine <=> S-Adenosyl-L-methionine. Orthophosphate + Diphosphate + S-Adenosyl-L-methionine <=> ATP + L-Methionine + H2O (R00177, EC 2.5.1.6). Catalysed by S-adenosylmethionine synthetase: 122645767, 122651408, 122654282, 122670963.
(2) S-Adenosyl-L-methionine <=> 1-Aminocyclopropane-1-carboxylate. S-Adenosyl-L-methionine <=> 1-Aminocyclopropane-1-carboxylate + 5'-Methylthioadenosine (R00179, EC 4.4.1.14). Catalysed by 1-aminocyclopropane-1-carboxylate synthase: 122655644, 122659875, 122662309, 122669755; 1-aminocyclopropane-1-carboxylate synthase 1/2/6: 122646222, 122646404, 122666060.
(3) 1-Aminocyclopropane-1-carboxylate <=> Ethylene. 1-Aminocyclopropane-1-carboxylate + Ascorbate + Oxygen <=> Ethylene + Cyanide ion + Dehydroascorbate + CO2 + 2 H2O (R07214, EC 1.14.17.4). Catalysed by aminocyclopropanecarboxylate oxidase: 122640436, 122642019, 122653769, 122668204, 122669381.

## C10-C20 isoprenoid biosynthesis, bacteria (module M00364, complete in this genome)
(1) Dimethylallyl diphosphate + Isopentenyl diphosphate <=> Geranyl diphosphate. Dimethylallyl diphosphate + Isopentenyl diphosphate <=> Diphosphate + Geranyl diphosphate (R01658, EC 2.5.1.1). Catalysed by farnesyl diphosphate synthase: 122639977, 122644046; geranylgeranyl diphosphate synthase, type II: 122641782, 122658306, 122658502, 122658503, 122661568, 122663136; geranyl diphosphate synthase: 122640497, 122653194.
(2) Geranyl diphosphate + Isopentenyl diphosphate <=> trans,trans-Farnesyl diphosphate. Geranyl diphosphate + Isopentenyl diphosphate <=> Diphosphate + trans,trans-Farnesyl diphosphate (R02003, EC 2.5.1.10). Catalysed by farnesyl diphosphate synthase: 122639977, 122644046; geranylgeranyl diphosphate synthase, type II: 122641782, 122658306, 122658502, 122658503, 122661568, 122663136.
(3) trans,trans-Farnesyl diphosphate + Isopentenyl diphosphate <=> Geranylgeranyl diphosphate. trans,trans-Farnesyl diphosphate + Isopentenyl diphosphate <=> Diphosphate + Geranylgeranyl diphosphate (R02061, EC 2.5.1.29). Catalysed by geranylgeranyl diphosphate synthase, type II: 122641782, 122658306, 122658502, 122658503, 122661568, 122663136.

## Tyrosine biosynthesis, chorismate => arogenate => tyrosine (module M00040, complete in this genome)
(1) Chorismate <=> Prephenate (R01715, EC 5.4.99.5). Catalysed by chorismate mutase: 122646129, 122656266, 122671090.
(2) Prephenate <=> L-Arogenate. Oxaloacetate + L-Arogenate <=> L-Aspartate + Prephenate (R01731, EC 2.6.1.78). Catalysed by bifunctional aspartate aminotransferase and glutamate/aspartate-prephenate aminotransferase: 122666669.
(3) L-Arogenate <=> L-Tyrosine. L-Arogenate + NADP+ <=> L-Tyrosine + CO2 + NADPH + H+ (R00733, EC 1.3.1.78). Catalysed by arogenate dehydrogenase (NADP+), plant: 122638751, 122643325, 122649727, 122651020, 122652194, 122660366.

## Flavonoid biosynthesis, naringenin => pelargonidin (module M00138, complete in this genome)
(1) Naringenin <=> Dihydrokaempferol. Naringenin + 2-Oxoglutarate + Oxygen <=> Dihydrokaempferol + Succinate + CO2 (R02444, EC 1.14.11.9). Catalysed by naringenin 3-dioxygenase: 122658733, 122661380, 122661381.
(2) Dihydrokaempferol <=> cis-3,4-Leucopelargonidin. cis-3,4-Leucopelargonidin + NADP+ <=> Dihydrokaempferol + NADPH + H+ (R03123, EC 1.1.1.219). Catalysed by bifunctional dihydroflavonol 4-reductase/flavanone 4-reductase: 122660095, 122661531, 122662474, 122666599, 122666608.
(3) cis-3,4-Leucopelargonidin <=> Pelargonidin. cis-3,4-Leucopelargonidin + 2-Oxoglutarate + Oxygen <=> Pelargonidin + Succinate + CO2 + 2 H2O (R04276, EC 1.14.20.4). Catalysed by anthocyanidin synthase: 122668128, 122668955.

## Cysteine biosynthesis, serine => cysteine (module M00021, complete in this genome)
(1) L-Serine <=> O-Acetyl-L-serine. L-Serine + Acetyl-CoA <=> O-Acetyl-L-serine + CoA (R00586, EC 2.3.1.30). Catalysed by serine O-acetyltransferase: 122640223, 122641069, 122643668, 122643669, 122653539, 122657907.
(2) O-Acetyl-L-serine + Hydrogen sulfide <=> L-Cysteine. O-Acetyl-L-serine + Hydrogen sulfide <=> L-Cysteine + Acetate (R00897, EC 2.5.1.47). Catalysed by cysteine synthase: 122639993, 122643960, 122648569, 122648570, 122648572, 122648573, 122655758; L-3-cyanoalanine synthase/ cysteine synthase: 122662430, 122662748.

## Plastoquinone biosynthesis, homogentisate + solanesyl-PP => plastoquinol (module M00933, complete in this genome)
(1) Homogentisate + all-trans-Nonaprenyl diphosphate <=> 2-Methyl-6-solanyl-1,4-benzoquinol. Homogentisate + all-trans-Nonaprenyl diphosphate <=> 2-Methyl-6-solanyl-1,4-benzoquinol + Diphosphate + CO2 (R08782, EC 2.5.1.117). Catalysed by homogentisate solanesyltransferase: 122642920.
(2) 2-Methyl-6-solanyl-1,4-benzoquinol <=> Plastoquinol-9. S-Adenosyl-L-methionine + 2-Methyl-6-solanyl-1,4-benzoquinol <=> S-Adenosyl-L-homocysteine + Plastoquinol-9 (R10709, EC 2.1.1.295). Catalysed by MPBQ/MSBQ methyltransferase: 122644257, 122671792, 122671811, 122671822, 122671833.

## Siroheme biosynthesis, glutamyl-tRNA => siroheme (module M00846, partly present)
(1) L-Glutamyl-tRNA(Glu) <=> (S)-4-Amino-5-oxopentanoate. Reaction R04109 (122661939), as in step 2 of module M00121.
(2) (S)-4-Amino-5-oxopentanoate <=> 5-Aminolevulinate. Reaction R02272 (122656521), as in step 3 of module M00121.
(3) 5-Aminolevulinate <=> Porphobilinogen. Reaction R00036 (122651490, 122664183), as in step 4 of module M00121.
(4) Porphobilinogen <=> Hydroxymethylbilane. Reaction R00084 (122651513), as in step 5 of module M00121.
(5) Hydroxymethylbilane <=> Uroporphyrinogen III. Reaction R03165 (122660128, 122662484), as in step 6 of module M00121.
(6) Uroporphyrinogen III <=> Precorrin 2. 2 S-Adenosyl-L-methionine + Uroporphyrinogen III <=> 2 S-Adenosyl-L-homocysteine + Precorrin 2 (R03194, EC 2.1.1.107). Catalysed by uroporphyrin-III C-methyltransferase: 122641632, 122644159.
(7) Precorrin 2 <=> Sirohydrochlorin. Reaction R03947. No gene is listed for this step.
(8) Sirohydrochlorin <=> Siroheme. Siroheme + 2 H+ <=> Fe2+ + Sirohydrochlorin (R02864, EC 4.99.1.4). Catalysed by sirohydrochlorin ferrochelatase: 122671546.

## Ornithine-ammonia cycle (module M00978, partly present)
(1) Ammonia <=> L-Glutamine. ATP + L-Glutamate + Ammonia <=> ADP + Orthophosphate + L-Glutamine (R00253, EC 6.3.1.2). Catalysed by glutamine synthetase: 122645865, 122655634, 122664858, 122667196.
(2) L-Glutamine <=> Carbamoyl phosphate. 2 ATP + L-Glutamine + HCO3- + H2O <=> 2 ADP + Orthophosphate + L-Glutamate + Carbamoyl phosphate (R00575, EC 6.3.5.5). Catalysed by carbamoyl-phosphate synthase large subunit: 122650295, 122662280; carbamoyl-phosphate synthase small subunit: 122664460, 122669894.
(3) Carbamoyl phosphate <=> L-Citrulline. Carbamoyl phosphate + L-Ornithine <=> Orthophosphate + L-Citrulline (R01398, EC 2.1.3.3). Catalysed by ornithine carbamoyltransferase: 122660364.
(4) L-Citrulline <=> N-(L-Arginino)succinate. ATP + L-Citrulline + L-Aspartate <=> AMP + Diphosphate + N-(L-Arginino)succinate (R01954, EC 6.3.4.5). Catalysed by argininosuccinate synthase: 122654080, 122670719.
(5) N-(L-Arginino)succinate <=> L-Arginine. N-(L-Arginino)succinate <=> Fumarate + L-Arginine (R01086, EC 4.3.2.1). Catalysed by argininosuccinate lyase: 122658477.
(6) L-Arginine <=> CO2 + Ammonia. Reaction R13308. No gene is listed for this step.

## Pantothenate biosynthesis, valine/L-aspartate => pantothenate (module M00119, partly present)
(1) L-Valine <=> 3-Methyl-2-oxobutanoic acid. Reaction R01214 (122657101, 122660579, 122661033, 122667626), as in step 5 of module M00019.
(2) 3-Methyl-2-oxobutanoic acid <=> 2-Dehydropantoate. 5,10-Methylenetetrahydrofolate + 3-Methyl-2-oxobutanoic acid + H2O <=> Tetrahydrofolate + 2-Dehydropantoate (R01226, EC 2.1.2.11). Catalysed by 3-methyl-2-oxobutanoate hydroxymethyltransferase: 122664974.
(3) 2-Dehydropantoate <=> (R)-Pantoate. Reaction R02472. No gene is listed for this step.
(4) New starting compound: L-Aspartate <=> beta-Alanine. L-Aspartate <=> beta-Alanine + CO2 (R00489, EC 4.1.1.15). Catalysed by glutamate decarboxylase: 122646376, 122646377, 122664237, 122664421.
(5) (R)-Pantoate + beta-Alanine <=> Pantothenate. ATP + (R)-Pantoate + beta-Alanine <=> AMP + Diphosphate + Pantothenate (R02473, EC 6.3.2.1). Catalysed by pantoate--beta-alanine ligase: 122663715.

## Trehalose biosynthesis, D-glucose-1P => trehalose (module M00565, partly present)
(1) D-Glucose 1-phosphate <=> ADP-glucose. ATP + D-Glucose 1-phosphate <=> Diphosphate + ADP-glucose (R00948, EC 2.7.7.27). Catalysed by glucose-1-phosphate adenylyltransferase: 122640466, 122651309, 122657943, 122658151, 122662121, 122663154, 122671258.
(2) ADP-glucose <=> Amylose. ADP-glucose + Amylose <=> ADP + Amylose (R02421, EC 2.4.1.21, 2.4.1.242). Catalysed by starch synthase: 122640302, 122640976, 122643284, 122643527, 122650224, 122654544, 122659738, 122662560, 122664545; granule-bound starch synthase: 122638945, 122664144.
(3) Amylose <=> Starch (R02110, EC 2.4.1.18). Catalysed by 1,4-alpha-glucan branching enzyme: 122642412, 122642949, 122650262, 122657900.
(4) Starch <=> Maltodextrin. Starch + n H2O <=> (n+1) Maltodextrin (R11261, EC 3.2.1.68). Catalysed by isoamylase: 122661368, 122665070, 122667744, 122668142.
(5) Maltodextrin <=> 1-alpha-D-[(1->4)-alpha-D-Glucosyl](n-1)-alpha-D-glucopyranoside. Reaction R01824. No gene is listed for this step.
(6) 1-alpha-D-[(1->4)-alpha-D-Glucosyl](n-1)-alpha-D-glucopyranoside <=> alpha,alpha-Trehalose. Reaction R11256. No gene is listed for this step.

## Mugineic acid biosynthesis, methionine => 3-epihydroxymugineic acid (module M00953, partly present)
(1) L-Methionine <=> S-Adenosyl-L-methionine. Reaction R00177 (122645767, 122651408, 122654282, 122670963), as in step 1 of module M00368.
(2) S-Adenosyl-L-methionine <=> Nicotianamine. 3 S-Adenosyl-L-methionine <=> 3 5'-Methylthioadenosine + Nicotianamine (R00075, EC 2.5.1.43). Catalysed by nicotianamine synthase: 122646631, 122660360, 122669296.
(3) Nicotianamine <=> 3''-Deamino-3''-oxonicotianamine. Reaction R07277. No gene is listed for this step.
(4) 3''-Deamino-3''-oxonicotianamine <=> 2'-Deoxymugineic acid. 2'-Deoxymugineic acid + NAD+ <=> 3''-Deamino-3''-oxonicotianamine + NADH + H+ (R07141, EC 1.1.1.285). Catalysed by 3''-deamino-3''-oxonicotianamine reductase: 122646078, 122646079, 122661043, 122661411, 122663750, 122663751, 122667584, 122669134, 122669400, 122669587. Alternatively: 2'-Deoxymugineic acid + NADP+ <=> 3''-Deamino-3''-oxonicotianamine + NADPH + H+ (R07142, EC 1.1.1.285). Catalysed by 3''-deamino-3''-oxonicotianamine reductase: 122646078, 122646079, 122661043, 122661411, 122663750, 122663751, 122667584, 122669134, 122669400, 122669587.
(5) 2'-Deoxymugineic acid <=> Mugineic acid. Reaction R07185. No gene is listed for this step.
(6) Mugineic acid <=> 3-Epihydroxymugineic acid. Reaction R07186. No gene is listed for this step.
(7) From the product of step 4: 2'-Deoxymugineic acid <=> 3-Epihydroxy-2'-deoxymugineic acid. Reaction R07187. No gene is listed for this step.
(8) 3-Epihydroxy-2'-deoxymugineic acid <=> 3-Epihydroxymugineic acid. Reaction R12826. No gene is listed for this step.

## Phenylalanine biosynthesis, chorismate => phenylpyruvate => phenylalanine (module M00024, partly present)
(1) Chorismate <=> Prephenate. Reaction R01715 (122646129, 122656266, 122671090), as in step 1 of module M00040.
(2) Prephenate <=> Phenylpyruvate. Prephenate <=> Phenylpyruvate + H2O + CO2 (R01373, EC 4.2.1.51, 4.2.1.91). Catalysed by arogenate/prephenate dehydratase: 122641154, 122642568, 122648830, 122649566, 122663219, 122671541, 122672421.
(3) Phenylpyruvate <=> L-Phenylalanine. L-Phenylalanine + 2-Oxoglutarate <=> Phenylpyruvate + L-Glutamate (R00694, EC 2.6.1.1, 2.6.1.5, 2.6.1.9). Catalysed by aspartate aminotransferase, chloroplastic: 122651837; tyrosine aminotransferase: 122640844, 122651932, 122651933, 122651934, 122651936; histidinol-phosphate aminotransferase: 122661579, 122668734; aspartate aminotransferase, cytoplasmic: 122670872; aspartate aminotransferase, mitochondrial: 122639403, 122649478, 122671942; bifunctional aspartate aminotransferase and glutamate/aspartate-prephenate aminotransferase: 122666669.

## Flavanone biosynthesis, p-coumaroyl-CoA => liquiritigenin (module M00940, partly present)
(1) p-Coumaroyl-CoA <=> Isoliquiritigenin. p-Coumaroyl-CoA + 3 Malonyl-CoA + NADPH + H+ <=> Isoliquiritigenin + 4 CoA + 3 CO2 + NADP+ + H2O (R06568, EC 2.3.1.170). Catalysed by chalcone synthase: 122638405, 122638406, 122638407, 122639730, 122639731, 122639733, 122639735, 122639736, 122646665, 122646666, 122648418, 122651293, 122651468, 122660784, 122662841, 122663603, 122663604, 122663605, 122663606, 122666282, 122666283, 122666284, 122666285, 122667850, 122667851, 122667852, 122667853, 122668381, 122671923, 122671926, 122671927, 122671928, 122671929, 122671931, 122671932, 122671933, 122672359, 122672441, 122672467, 122672721, 122672723.
(2) Isoliquiritigenin <=> Liquiritigenin (R06556, EC 5.5.1.6). Catalysed by chalcone isomerase: 122651594, 122651924, 122670731.

## Further reactions
trans,trans-Farnesyl diphosphate <=> Presqualene diphosphate. 2 trans,trans-Farnesyl diphosphate <=> Diphosphate + Presqualene diphosphate (R00702, EC 2.5.1.21). Catalysed by farnesyl-diphosphate farnesyltransferase: 122658164, 122661696.
Presqualene diphosphate <=> Squalene. Presqualene diphosphate + NADPH + H+ <=> Diphosphate + Squalene + NADP+ (R02872, EC 2.5.1.21). Catalysed by farnesyl-diphosphate farnesyltransferase: 122658164, 122661696.
Squalene <=> (S)-2,3-Epoxysqualene. Squalene + Oxygen + [Reduced NADPH---hemoprotein reductase] <=> (S)-2,3-Epoxysqualene + [Oxidized NADPH---hemoprotein reductase] + H2O (R02874, EC 1.14.14.17). Catalysed by squalene monooxygenase: 122660088, 122661958.
Lanosterol <=> 4,4-Dimethyl-5alpha-cholesta-8,14,24-trien-3beta-ol. Lanosterol + 3 [Reduced NADPH---hemoprotein reductase] + 3 Oxygen <=> 4,4-Dimethyl-5alpha-cholesta-8,14,24-trien-3beta-ol + Formate + 3 [Oxidized NADPH---hemoprotein reductase] + 4 H2O (R05640, EC 1.14.14.154). Catalysed by sterol 14alpha-demethylase: 122656514, 122656763.
4,4-Dimethyl-5alpha-cholesta-8,14,24-trien-3beta-ol <=> 14-Demethyllanosterol. 14-Demethyllanosterol + NADP+ <=> 4,4-Dimethyl-5alpha-cholesta-8,14,24-trien-3beta-ol + NADPH + H+ (R05639, EC 1.3.1.70). Catalysed by Delta14-sterol reductase: 122641996.
Zymosterol <=> Fecosterol. S-Adenosyl-L-methionine + Zymosterol <=> S-Adenosyl-L-homocysteine + Fecosterol (R04427, EC 2.1.1.41). Catalysed by sterol 24-C-methyltransferase: 122642777, 122642790, 122642791.
Vindoline + Catharanthine <=> 3',4'-Anhydrovinblastine (R05858). Catalysed by peroxidase PRX1: 122666751.
Isopentenyl phosphate <=> Isopentenyl diphosphate. ATP + Isopentenyl phosphate <=> ADP + Isopentenyl diphosphate (R10093, EC 2.7.4.26). Catalysed by isopentenyl phosphate kinase: 122654270.
(S)-2,3-Epoxysqualene <=> beta-Amyrin (R06469, EC 5.4.99.39). Catalysed by beta-amyrin synthase: 122661972.
beta-Amyrin <=> Oleanolic acid. beta-Amyrin + 3 Oxygen + 3 [Reduced NADPH---hemoprotein reductase] <=> Oleanolic acid + 3 [Oxidized NADPH---hemoprotein reductase] + 4 H2O (R10924, EC 1.14.14.126). Catalysed by beta-amyrin 28-monooxygenase: 122643208, 122648217.
(+)-Pinoresinol <=> Lariciresinol. Lariciresinol + NADP+ <=> (+)-Pinoresinol + NADPH + H+ (R10225, EC 1.23.1.1). Catalysed by pinoresinol/lariciresinol reductase: 122642691, 122664432, 122664715.
Lariciresinol <=> Secoisolariciresinol. Secoisolariciresinol + NADP+ <=> Lariciresinol + NADPH + H+ (R10226, EC 1.23.1.2). Catalysed by pinoresinol/lariciresinol reductase: 122642691, 122664432, 122664715.
4-Hydroxybenzoate + all-trans-Polyprenyl diphosphate <=> 4-Hydroxy-3-polyprenylbenzoate. all-trans-Polyprenyl diphosphate + 4-Hydroxybenzoate <=> 4-Hydroxy-3-polyprenylbenzoate + Diphosphate (R05000, EC 2.5.1.39). Catalysed by 4-hydroxybenzoate polyprenyltransferase: 122652979.
2-Methoxy-6-all-trans-polyprenyl-1,4-benzoquinol <=> 5-Methoxy-2-methyl-3-(all-trans-polyprenyl)benzene-1,4-diol. S-Adenosyl-L-methionine + 2-Methoxy-6-all-trans-polyprenyl-1,4-benzoquinol <=> S-Adenosyl-L-homocysteine + 5-Methoxy-2-methyl-3-(all-trans-polyprenyl)benzene-1,4-diol (R09737, EC 2.1.1.201). Catalysed by 2-methoxy-6-polyprenyl-1,4-benzoquinol methylase: 122656816.
3,4-Dihydroxy-L-phenylalanine <=> 4,5-seco-Dopa. 3,4-Dihydroxy-L-phenylalanine + Oxygen <=> 4,5-seco-Dopa (R08836, EC 1.13.11.-). Catalysed by 4,5-DOPA dioxygenase extradiol: 122668935.
Indoleglycerol phosphate <=> Indole. Indoleglycerol phosphate <=> Indole + D-Glyceraldehyde 3-phosphate (R02340, EC 4.2.1.20). Catalysed by tryptophan synthase alpha chain: 122641947; tryptophan synthase beta chain: 122640838, 122641816, 122643144; tryptophan synthase beta chain: 122671694.
Formononetin <=> 2'-Hydroxyformononetin. Formononetin + [Reduced NADPH---hemoprotein reductase] + Oxygen <=> 2'-Hydroxyformononetin + [Oxidized NADPH---hemoprotein reductase] + H2O (R06560, EC 1.14.14.89, 1.14.14.90). Catalysed by isoflavone/4'-methoxyisoflavone 2'-hydroxylase: 122657472.
Canthaxanthin <=> Phoenicoxanthin. Canthaxanthin + 2 Reduced ferredoxin + H+ + Oxygen <=> Phoenicoxanthin + 2 Oxidized ferredoxin + H2O (R07568, EC 1.14.15.24). Catalysed by beta-carotene 3-hydroxylase: 122665121, 122667540.
Phoenicoxanthin <=> Astaxanthin. Phoenicoxanthin + 2 Reduced ferredoxin + H+ + Oxygen <=> Astaxanthin + 2 Oxidized ferredoxin + H2O (R07572, EC 1.14.15.24). Catalysed by beta-carotene 3-hydroxylase: 122665121, 122667540.
L-Arogenate <=> L-Phenylalanine. L-Arogenate <=> L-Phenylalanine + H2O + CO2 (R00691, EC 4.2.1.51, 4.2.1.91). Catalysed by arogenate/prephenate dehydratase: 122641154, 122642568, 122648830, 122649566, 122663219, 122671541, 122672421.
L-Glutamate + L-Cysteine => gamma-L-Glutamyl-L-cysteine. ATP + L-Glutamate + L-Cysteine <=> ADP + Orthophosphate + gamma-L-Glutamyl-L-cysteine (R00894, EC 6.3.2.2). Catalysed by glutamate---cysteine ligase: 122640056.
beta-Sitosterol <=> Stigmasterol. beta-Sitosterol + NADPH + H+ + Oxygen <=> Stigmasterol + NADP+ + 2 H2O (R07489, EC 1.14.19.41). Catalysed by sterol 22-desaturase: 122639679, 122650136.
24-Methylenecholesterol <=> 24-epi-Campesterol. 24-Methylenecholesterol + NADPH + H+ <=> 24-epi-Campesterol + NADP+ (R11096, EC 1.3.1.-). Catalysed by Delta24-sterol reductase: 122664415.
24-epi-Campesterol <=> Brassicasterol. 24-epi-Campesterol + NADPH + H+ + Oxygen <=> Brassicasterol + NADP+ + 2 H2O (R11097, EC 1.14.19.41). Catalysed by sterol 22-desaturase: 122639679, 122650136.
Campest-4-en-3-one <=> 5alpha-Campestan-3-one. Campest-4-en-3-one + NADPH + H+ <=> 5alpha-Campestan-3-one + NADP+ (R07429, EC 1.3.1.22). Catalysed by steroid 5-alpha-reductase: 122646045.
Campestanol <=> 6-Deoxocathasterone. Campestanol + Oxygen + [Reduced NADPH---hemoprotein reductase] <=> 6-Deoxocathasterone + [Oxidized NADPH---hemoprotein reductase] + H2O (R07454, EC 1.14.14.178). Catalysed by steroid 22S-hydroxylase: 122658580, 122661166; steroid 22S-hydroxylase: 122638371, 122640557, 122654025.
6-Deoxocathasterone <=> 6-Deoxoteasterone. 6-Deoxocathasterone + Oxygen <=> 6-Deoxoteasterone + H2O (R07448, EC 1.14.-.-). Catalysed by 3-epi-6-deoxocathasterone 23-monooxygenase: 122661980; 3-epi-6-deoxocathasterone 23-monooxygenase: 122653626, 122667105.
6-Deoxoteasterone <=> 3-Dehydro-6-deoxoteasterone. 6-Deoxoteasterone + [Reduced NADPH---hemoprotein reductase] + Oxygen <=> 3-Dehydro-6-deoxoteasterone + [Oxidized NADPH---hemoprotein reductase] + 2 H2O (R12965, EC 1.14.19.79). Catalysed by 3beta,22alpha-dihydroxysteroid 3-dehydrogenase: 122672797.
6-Oxocampestanol <=> Cathasterone. 6-Oxocampestanol + Oxygen + NADPH <=> Cathasterone + NADP+ + H2O (R07430, EC 1.14.13.-). Catalysed by steroid 22S-hydroxylase: 122658580, 122661166.
Cathasterone <=> Teasterone. Cathasterone + Oxygen + Reduced acceptor <=> Teasterone + H2O + Acceptor (R07431, EC 1.14.-.-). Catalysed by 3-epi-6-deoxocathasterone 23-monooxygenase: 122661980; 3-epi-6-deoxocathasterone 23-monooxygenase: 122653626, 122667105.
Typhasterol <=> Castasterone. Typhasterol + NADPH + H+ + Oxygen <=> Castasterone + NADP+ + H2O (R07470, EC 1.14.-.-). Catalysed by typhasterol/6-deoxotyphasterol 2alpha-hydroxylase: 122655355, 122656893, 122661459, 122661460, 122665128, 122669117.
trans,trans-Farnesyl diphosphate <=> ditrans,polycis-Polyprenyl diphosphate. trans,trans-Farnesyl diphosphate + n Isopentenyl diphosphate <=> ditrans,polycis-Polyprenyl diphosphate + n Diphosphate (R05556, EC 2.5.1.87). Catalysed by ditrans,polycis-polyprenyl diphosphate synthase: 122657484, 122658275, 122658391, 122661619, 122668096, 122671272, 122672393.
trans,trans-Farnesyl diphosphate <=> alpha-Farnesene. trans,trans-Farnesyl diphosphate <=> alpha-Farnesene + Diphosphate (R08696, EC 4.2.3.46). Catalysed by alpha-farnesene synthase: 122643319, 122672262.
trans,trans-Farnesyl diphosphate <=> S-Farnesyl protein. trans,trans-Farnesyl diphosphate + Protein-cysteine <=> S-Farnesyl protein + Diphosphate (R09844, EC 2.5.1.58). Catalysed by protein farnesyltransferase subunit beta: 122657067; protein farnesyltransferase/geranylgeranyltransferase type-1 subunit alpha: 122667210.
S-Farnesyl protein <=> Protein C-terminal S-farnesyl-L-cysteine. S-Farnesyl protein + H2O <=> Protein C-terminal S-farnesyl-L-cysteine + Peptide (R09845, EC 3.4.24.84). Catalysed by STE24 endopeptidase: 122663580; intramembrane prenyl-peptidase: 122648618.
Protein C-terminal S-farnesyl-L-cysteine <=> Protein C-terminal S-farnesyl-L-cysteine methyl ester. S-Adenosyl-L-methionine + Protein C-terminal S-farnesyl-L-cysteine <=> S-Adenosyl-L-homocysteine + Protein C-terminal S-farnesyl-L-cysteine methyl ester (R04496, EC 2.1.1.100). Catalysed by protein-S-isoprenylcysteine O-methyltransferase: 122655985.
Farnesylcysteine <=> 2-trans,6-trans-Farnesal. Farnesylcysteine + Oxygen + H2O <=> 2-trans,6-trans-Farnesal + L-Cysteine + Hydrogen peroxide (R09562, EC 1.8.3.5, 1.8.3.6). Catalysed by prenylcysteine oxidase / farnesylcysteine lyase: 122660313, 122670028.
Protein C-terminal S-farnesyl-L-cysteine <=> Protein C-terminal S-farnesyl-L-cysteine methyl ester. Protein C-terminal S-farnesyl-L-cysteine + Methanol <=> Protein C-terminal S-farnesyl-L-cysteine methyl ester + H2O (R09846, EC 3.1.1.-). Catalysed by prenylcysteine alpha-carboxyl methylesterase: 122665347.
Lanosterol <=> 4,4-Dimethyl-5alpha-cholesta-8,14,24-trien-3beta-ol. Lanosterol + 6 Reduced ferredoxin + 6 H+ + 3 Oxygen <=> 4,4-Dimethyl-5alpha-cholesta-8,14,24-trien-3beta-ol + Formate + 6 Oxidized ferredoxin + 4 H2O (R12323, EC 1.14.15.36). Catalysed by sterol 14alpha-demethylase: 122656514, 122656763.
Zymosterol <=> 5alpha-Cholest-8-en-3beta-ol. Zymosterol + NADPH + H+ <=> 5alpha-Cholest-8-en-3beta-ol + NADP+ (R07498, EC 1.3.1.72). Catalysed by Delta24-sterol reductase: 122664415.
Acyl-carrier protein + Malonyl-CoA <=> Malonyl-[acyl-carrier protein]. Malonyl-CoA + Acyl-carrier protein <=> CoA + Malonyl-[acyl-carrier protein] (R01626, EC 2.3.1.39). Catalysed by [acyl-carrier-protein] S-malonyltransferase: 122661418.
Acetyl-CoA + Oxaloacetate <=> Citrate. ATP + Citrate + CoA <=> ADP + Orthophosphate + Acetyl-CoA + Oxaloacetate (R00352, EC 2.3.3.8). Catalysed by ATP citrate (pro-S)-lyase: 122656988, 122658724, 122658909, 122671269, 122671565.
Acetyl-CoA <=> Malonyl-CoA. ATP + Acetyl-CoA + HCO3- <=> ADP + Orthophosphate + Malonyl-CoA (R00742, EC 6.4.1.2). Catalysed by acetyl-CoA carboxylase, biotin carboxylase subunit: 122661630; acetyl-CoA carboxylase carboxyl transferase subunit alpha: 122645680, 122656636, 122666317; acetyl-CoA carboxylase carboxyl transferase subunit beta: 122647530, 122647685, 122647880; acetyl-CoA carboxylase biotin carboxyl carrier protein: 122653487, 122654313, 122667122, 122670383; acetyl-CoA carboxylase / biotin carboxylase 1: 122649138, 122668059.
Acetaldehyde <=> Acetate. Acetaldehyde + NAD+ + H2O <=> Acetate + NADH + H+ (R00710, EC 1.2.1.3). Catalysed by aldehyde dehydrogenase (NAD+): 122654835, 122657354, 122660094, 122661917, 122667949, 122667950, 122671445; aldehyde dehydrogenase family 7 member A1: 122667229.
Acetate <=> Acetyl-CoA. ATP + Acetate + CoA <=> AMP + Diphosphate + Acetyl-CoA (R00235, EC 6.2.1.1). Catalysed by acetyl-CoA synthetase: 122654802; acetate/butyrate---CoA ligase: 122669143.
Propanoyl-CoA + Acetyl-CoA <=> 2-Methylacetoacetyl-CoA. Propanoyl-CoA + Acetyl-CoA <=> CoA + 2-Methylacetoacetyl-CoA (R00927, EC 2.3.1.16). Catalysed by acetyl-CoA acyltransferase 1: 122653513, 122668104.
cis-beta-D-Glucosyl-2-hydroxycinnamate <=> cis-2-Hydroxycinnamate. cis-beta-D-Glucosyl-2-hydroxycinnamate + H2O <=> cis-2-Hydroxycinnamate + D-Glucose (R04998, EC 3.2.1.21). Catalysed by beta-glucosidase: 122638605, 122639199, 122639200, 122641625, 122641626, 122642029, 122642155, 122643097, 122643098, 122643209, 122643212, 122643214, 122643216, 122643220, 122643244, 122643367, 122644212, 122644213, 122655318, 122657782, 122657785, 122659605, 122663354, 122669928, 122671322, 122671388; beta-glucosidase: 122645236, 122645237, 122645244, 122645648, 122645997, 122645998, 122646001, 122646002, 122646004, 122646005, 122646007, 122646155, 122646169, 122646176, 122646184, 122663734, 122668560, 122668563; beta-glucosidase: 122638922, 122645180, 122645424, 122645789, 122655136, 122655223, 122655245, 122655246, 122655298, 122655304, 122655319, 122655368, 122655478, 122656028, 122656030, 122669440, 122669441.
trans-Cinnamate <=> Cinnamoyl-CoA. ATP + trans-Cinnamate + CoA <=> AMP + Diphosphate + Cinnamoyl-CoA (R02255, EC 6.2.1.12). Catalysed by 4-coumarate--CoA ligase: 122641504, 122645852, 122646311, 122650071, 122651472, 122656206, 122658228, 122665231, 122667868, 122667869, 122670107, 122670108, 122670109, 122671222, 122671223.
Cinnamoyl-CoA <=> p-Coumaroyl-CoA. Cinnamoyl-CoA + [Reduced NADPH---hemoprotein reductase] + Oxygen <=> p-Coumaroyl-CoA + [Oxidized NADPH---hemoprotein reductase] + H2O (R08815, EC 1.14.14.91). Catalysed by trans-cinnamate 4-monooxygenase: 122654565, 122670761.
p-Coumaroyl-CoA <=> p-Coumaroyl quinic acid. p-Coumaroyl-CoA + Quinate <=> CoA + p-Coumaroyl quinic acid (R07432, EC 2.3.1.133). Catalysed by shikimate O-hydroxycinnamoyltransferase: 122654754, 122655004, 122657413, 122658301, 122658302.
p-Coumaroyl quinic acid <=> Chlorogenate. p-Coumaroyl quinic acid + [Reduced NADPH---hemoprotein reductase] + Oxygen <=> Chlorogenate + [Oxidized NADPH---hemoprotein reductase] + H2O (R04342, EC 1.14.14.96). Catalysed by 5-O-(4-coumaroyl)-D-quinate 3'-monooxygenase: 122666848, 122669889.
Caffeoyl-CoA <=> Chlorogenate. Caffeoyl-CoA + Quinate <=> CoA + Chlorogenate (R01945, EC 2.3.1.133). Catalysed by shikimate O-hydroxycinnamoyltransferase: 122654754, 122655004, 122657413, 122658301, 122658302.
Caffeoyl-CoA <=> Eriodictyol chalcone. Caffeoyl-CoA + 3 Malonyl-CoA <=> Eriodictyol chalcone + 4 CoA + 3 CO2 (R07988, EC 2.3.1.74). Catalysed by chalcone synthase: 122638405, 122638406, 122638407, 122639730, 122639731, 122639733, 122639735, 122639736, 122646665, 122646666, 122648418, 122651293, 122651468, 122660784, 122662841, 122663603, 122663604, 122663605, 122663606, 122666282, 122666283, 122666284, 122666285, 122667850, 122667851, 122667852, 122667853, 122668381, 122671923, 122671926, 122671927, 122671928, 122671929, 122671931, 122671932, 122671933, 122672359, 122672441, 122672467, 122672721, 122672723.
Very-long-chain acyl-CoA + Malonyl-CoA <=> Very-long-chain 3-oxoacyl-CoA. Very-long-chain acyl-CoA + Malonyl-CoA <=> Very-long-chain 3-oxoacyl-CoA + CO2 + CoA (R10825, EC 2.3.1.199). Catalysed by 3-ketoacyl-CoA synthase: 122645455, 122645459, 122646485, 122646769, 122649612, 122649791, 122650053, 122650296, 122651917, 122652142, 122659807, 122661832, 122663938, 122664626, 122664673, 122667792, 122668159, 122672788.
Malonyl-CoA <=> Dodecanoyl-[acyl-carrier protein]. Malonyl-CoA + Acetyl-CoA <=> Dodecanoyl-[acyl-carrier protein] (R11671). Catalysed by 3-oxoacyl-[acyl-carrier protein] reductase: 122639671, 122641572, 122641636, 122645927, 122651383; enoyl-[acyl-carrier protein] reductase I: 122642983, 122643124; [acyl-carrier-protein] S-malonyltransferase: 122661418.
4-Hydroxybenzoate + all-trans-Nonaprenyl diphosphate <=> 3-Nonaprenyl-4-hydroxybenzoate. all-trans-Nonaprenyl diphosphate + 4-Hydroxybenzoate <=> Diphosphate + 3-Nonaprenyl-4-hydroxybenzoate (R07273, EC 2.5.1.39). Catalysed by 4-hydroxybenzoate polyprenyltransferase: 122652979.
(9Z,12Z,15Z)-Octadecatrienoic acid <=> 9(S)-HPOT. (9Z,12Z,15Z)-Octadecatrienoic acid + Oxygen <=> 9(S)-HPOT (R07864, EC 1.13.11.12). Catalysed by lipoxygenase: 122641650, 122641655, 122642300, 122643837, 122643838, 122654785, 122656748, 122663274, 122667970, 122670626.
9(S)-HPOT <=> 9,10-EOT. 9(S)-HPOT <=> 9,10-EOT + H2O (R07865, EC 4.2.1.92). Catalysed by hydroperoxide dehydratase: 122658185, 122661867, 122662757.
9(S)-HPOT <=> 3,6-Nonadienal + 9-Oxononanoic acid. 9(S)-HPOT <=> 9-Oxononanoic acid + 3,6-Nonadienal (R07868). Catalysed by hydroperoxide lyase: 122639880.
(9Z,12Z,15Z)-Octadecatrienoic acid <=> 2(R)-HPOT. (9Z,12Z,15Z)-Octadecatrienoic acid + Oxygen <=> 2(R)-HPOT (R12775, EC 1.13.11.92). Catalysed by fatty acid alpha-dioxygenase: 122638333, 122638340.
13(S)-HPOT <=> 3-Hexenal + 12-Oxo-9(Z)-dodecenoic acid. 13(S)-HPOT <=> 12-Oxo-9(Z)-dodecenoic acid + 3-Hexenal (R07870). Catalysed by hydroperoxide lyase: 122639880.
3-Hexenal <=> 3-Hexenol. 3-Hexenal + NADH + H+ <=> 3-Hexenol + NAD+ (R10783, EC 1.1.1.1). Catalysed by alcohol dehydrogenase class-P: 122663638, 122663639, 122665300, 122670160, 122669619, 122669959, 122670420, 122672742.
L-Phenylalanine <=> (E)-Phenylacetaldoxime. L-Phenylalanine + 2 Oxygen + 2 [Reduced NADPH---hemoprotein reductase] <=> (E)-Phenylacetaldoxime + 2 [Oxidized NADPH---hemoprotein reductase] + CO2 + 3 H2O (R09578, EC 1.14.14.40). Catalysed by phenylalanine N-monooxygenase: 122644564, 122646897.
Mandelonitrile <=> Hydrogen cyanide. Mandelonitrile <=> Hydrogen cyanide + Benzaldehyde (R01767, EC 4.1.2.10). Catalysed by (R)-mandelonitrile lyase: 122657587.
L-Cysteine + Hydrogen cyanide <=> 3-Cyano-L-alanine. L-Cysteine + Hydrogen cyanide <=> Hydrogen sulfide + 3-Cyano-L-alanine (R03524, EC 4.4.1.9). Catalysed by L-3-cyanoalanine synthase/ cysteine synthase: 122662430, 122662748.
3-Cyano-L-alanine <=> L-Aspartate. 3-Cyano-L-alanine + 2 H2O <=> L-Aspartate + Ammonia (R00486, EC 3.5.5.4). Catalysed by beta-cyano-L-alanine hydratase/nitrilase: 122642463, 122642544, 122649163.
L-Aspartate <=> Oxaloacetate. L-Aspartate + 2-Oxoglutarate <=> Oxaloacetate + L-Glutamate (R00355, EC 2.6.1.1). Catalysed by aspartate aminotransferase, chloroplastic: 122651837; aspartate aminotransferase, cytoplasmic: 122670872; aspartate aminotransferase, mitochondrial: 122639403, 122649478, 122671942.
Oxaloacetate <=> Phosphoenolpyruvate. ATP + Oxaloacetate <=> ADP + Phosphoenolpyruvate + CO2 (R00341, EC 4.1.1.49). Catalysed by phosphoenolpyruvate carboxykinase (ATP): 122660159, 122662537, 122662539.
Pyruvate <=> Phosphoenolpyruvate. ATP + Pyruvate <=> ADP + Phosphoenolpyruvate (R00200, EC 2.7.1.40). Catalysed by pyruvate kinase: 122642494, 122644241, 122646334, 122650236, 122652561, 122655565, 122662067, 122663673, 122665030, 122665925, 122669492, 122671637.
